One subsystem of 48467.0 (lanl/friendlyNets), a genome-scale metabolic model of Prosthecobacter debontii: 13 reactions and 12 genes.
The model file names no subsystems; reactions are grouped by the subsystem or pathway that their identifiers have in BiGG, VMH, KEGG or MetaCyc, so a group may be only a fragment of its pathway.

reaction | equation | compartment | EC | gene rule | PMID
(R)-2,3-Dihydroxy-3-methylpentanoate:NADP+ oxidoreductase (isomerizing) | 2,3-Dihydroxy-3-methylvalerate + NADP ⇌ (R)-3-Hydroxy-3-methyl-2-oxopentanoate + NADPH + H+ | cytosol | 1.1.1.86 | SKA76656.1 | -
L-Valine:pyruvate aminotransferase | L-Valine + Pyruvate ⇌ L-Alanine + 3-Methyl-2-oxobutanoate | cytosol | 2.6.1.66 | SKA76864.1 | -
acetyl-CoA:3-methyl-2-oxobutanoate C-acetyltransferase (thioester-hydrolysing, carboxymethyl-forming) | H2O + Acetyl-CoA + 3-Methyl-2-oxobutanoate → 2-Isopropylmalate + CoA + H+ | cytosol | 2.3.3.13, 4.1.3.12 | SKB08218.1 | -
2-Isopropylmalate hydro-lyase | 2-Isopropylmalate ⇌ H2O + 2-Isopropylmaleate | cytosol | 4.2.1.33 | SKA79589.1 or (SKA79589.1 and SKA86698.1) or SKA86698.1 | -
3-Isopropylmalate hydro-lyase | 3-Isopropylmalate ⇌ 2-Isopropylmaleate + H2O | cytosol | 4.2.1.33 | SKA79589.1 or (SKA79589.1 and SKA86698.1) or SKA86698.1 | -
3-Isopropylmalate:NAD+ oxidoreductase | NAD + 3-Isopropylmalate ⇌ 2-isopropyl-3-oxosuccinate + NADH + H+ | cytosol | 1.1.1.85 | SKA99766.1 | -
2-Oxo-4-methyl-3-carboxypentanoate decarboxylation | H+ + 2-isopropyl-3-oxosuccinate → CO2 + 4MOP | cytosol | - | - | -
(R)-2,3-Dihydroxy-3-methylpentanoate hydro-lyase | 2,3-Dihydroxy-3-methylvalerate → H2O + 3MOP | cytosol | 4.2.1.9 | SKA78356.1 or SKB05456.1 or SKB00663.1 | -
(2R,3S)-3-methylmalate:NAD+ oxidoreductase | NADH + CO2 + 2-Oxobutyrate ⇌ D-erythro-3-Methylmalate + NAD | cytosol | 1.1.1.85 | SKA99766.1 | -
(R)-2,3-Dihydroxy-3-methylbutanoate:NADP+ oxidoreductase (isomerizing) | NADP + 2,3-Dihydroxy-isovalerate ⇌ 2-Oxo-3-hydroxyisovalerate + NADPH + H+ | cytosol | 1.1.1.86 | SKA76656.1 | -
rxn05109 | H2O + Pyruvate + Acetyl-CoA → D-Citramalate + CoA + H+ | cytosol | 2.3.1.182 | SKB00095.1 | -
pyruvate:2-oxobutanoate acetaldehydetransferase (decarboxylating) | Pyruvate + H+ + 2-Oxobutyrate → 2-Aceto-2-hydroxybutanoate + CO2 | cytosol | 2.2.1.6 | SKA88290.1 or SKA88304.1 | -
(S)-2-Aceto-2-hydroxybutanoate:NADP+ oxidoreductase (isomerizing) | 2-Aceto-2-hydroxybutanoate → (R)-3-Hydroxy-3-methyl-2-oxopentanoate | cytosol | 1.1.1.86, 5.4.99.3 | - | -

Subsystem: Valine, leucine and isoleucine biosynthesis